One subsystem of AA4 (Toepfer-Lab/C7-maize-syncom), a genome-scale metabolic model of an organism or community that the file does not name: 6 reactions and 3 genes.
The model file names no subsystems; reactions are grouped by the subsystem or pathway that their identifiers have in BiGG, VMH, KEGG or MetaCyc, so a group may be only a fragment of its pathway.

- H+ + Nicotinamide adenine dinucleotide - reduced + O2 + Vanillate => 3,4-Dihydroxybenzoate + Formaldehyde + H2O + Nicotinamide adenine dinucleotide in the cytosol. Vanillateoxygen oxidoreductase  demethylating (EC 1.14.13.82), encoded by WP_020883703.1.
- 3,4-Dihydroxybenzoate + O2 => Cis,cis-Butadiene-1,2,4-tricarboxylate + 2 H+ in the cytosol. Protocatechuate 3 4 dioxygenase (EC 1.13.11.3), no gene assigned.
- H+ + Cis,cis-Butadiene-1,2,4-tricarboxylate => 4-Carboxymuconolactone in the cytosol. 3 carboxy cis cis muconate cycloisomerase (EC 5.5.1.2), no gene assigned.
- 4-Carboxymuconolactone + H+ => 5-Oxo-4,5-dihydrofuran-2-acetate + CO2 in the cytosol. 4 carboxymuconolactone decarboxylase (EC 4.1.1.44), encoded by WP_014170390.1 or WP_079230915.1.
- 5-Oxo-4,5-dihydrofuran-2-acetate + H2O => 3-Oxoadipate + H+ in the cytosol. 3-oxoadipate enol-lactone hydrolase (EC 3.1.1.24), no gene assigned.
- 3-Oxoadipate + Succinyl-CoA => 3-Oxoadipyl-CoA + Succinate in the cytosol. 3-oxoadipate CoA-transferase (EC 2.8.3.6), no gene assigned.

Genes: WP_014170390.1, WP_079230915.1, WP_020883703.1

Subsystem: Aromatic Compounds Degradation, B Ketoadipate pathway